NAD Metabolism in an organism or community that the file does not name
Subsystem of Skeletal Muscle ['T1(81446)'] (ACabbia/tissueModels-distance), a genome-scale metabolic model of an organism or community that the file does not name. It holds 11 reactions and 10 genes.
The model file names no subsystems; reactions are grouped by the subsystem or pathway that their identifiers have in BiGG, VMH, KEGG or MetaCyc, so a group may be only a fragment of its pathway.

reaction | equation | compartment | EC | gene rule | PMID
NAD nucleosidase,extracellular | H2O + NAD(1-) => ADP-D-ribose(2-) + H+ + nicotinamide | extracellular space | 3.2.2.5, 3.2.2.6, 3.5.1.- | HGNC:1667 | -
NADP nucleosidase,extracellular | H2O + NADP(3-) => ADP-D-ribose 2'-phosphate(4-) + H+ + nicotinamide | extracellular space | 3.2.2.6 | HGNC:1667 | -
purine-nucleoside phosphorylase | phosphate + N-ribosylnicotinamide <=> H+ + nicotinamide + alpha-D-ribose 1-phosphate(2-) | cytoplasm | 2.4.2, 2.4.2.1 | HGNC:7892 | -
NMN synthetase | H+ + nicotinamide + 5-O-phosphonato-alpha-D-ribofuranosyl diphosphate(5-) => NMN(-) + diphosphate(3-) | cytoplasm | 2.4.2.12 | HGNC:30092 | -
Nicotinamide-D-ribonucleotide amidohydrolase Nicotinate and nicotinamide metabolism EC:3.5.1.42 | H2O + NMN(-) <=> ammonium + nicotinate D-ribonucleotide(2-) | cytoplasm | - | - | -
Nicotinate D-ribonucleotide phosphohydrolase | H2O + nicotinate D-ribonucleotide(2-) => D-ribosylnicotinate + phosphate | cytoplasm | 3.1.3.-, 3.1.3.5 | HGNC:17144 or HGNC:17818 or HGNC:17820 or HGNC:8021 or HGNC:8022 | -
Nicotinate D-ribonucleotide synthase (ATP) | ATP(4-) + D-ribosylnicotinate => ADP(3-) + H+ + nicotinate D-ribonucleotide(2-) | cytoplasm | 2.7.1.173 | - | -
Deamino-NAD+ nucleotidohydrolase Nicotinate and nicotinamide metabolism EC:3.6.1.9 | deamido-NAD(+) + H2O <=> AMP(2-) + 2 H+ + nicotinate D-ribonucleotide(2-) | cytoplasm | - | - | -
Nicotinamide N-methyltransferase | S-adenosyl-L-methionine + nicotinamide => 1-methylnicotinamide + S-adenosyl-L-homocysteine | cytoplasm | 2.1.1.1 | HGNC:7861 | -
nucleotide phosphatase | H+ + nicotinic acid + alpha-D-ribose 1-phosphate(2-) => D-ribosylnicotinate + phosphate | cytoplasm | 2.4.2.1 | HGNC:7892 | -
NAD(P) transhydrogenase | H+ [cytoplasm] + NADH(2-) [mitochondrion] + NADP(3-) [mitochondrion] => H+ [mitochondrion] + NAD(1-) [mitochondrion] + NADPH(4-) [mitochondrion] | several | 1.6.1.2, 1.6.1.5 | HGNC:7863 | -

Genes: HGNC:1667, HGNC:30092, HGNC:7861, HGNC:7892, HGNC:17144, HGNC:17818, HGNC:17820, HGNC:8021, HGNC:8022, HGNC:7863